heat_YPD_2 (sysyboom/iCNG99): 2'-deoxymugineic acid phytosiderophore biosynthesis
Organism: an organism or community that the file does not name
3 reactions.
The model file names no subsystems; reactions are grouped by the subsystem or pathway that their identifiers have in BiGG, VMH, KEGG or MetaCyc, so a group may be only a fragment of its pathway.

1. nicotianamine:2-oxoglutarate aminotransferase (R07277_c)
   Nicotianamine + 2-Oxoglutarate => L-Glutamate + H+ + 3''-Deamino-3''-oxonicotianamine  (cytosol)

2. 2'-deoxymugineic acid:NAD+ 3''-oxidoreductase (R07141_c)
   NADH + H+ + 3''-Deamino-3''-oxonicotianamine => NAD + 2'-Deoxymugineic acid  (cytosol)

3. 2'-deoxymugineic acid:NADP+ 3''-oxidoreductase (R07142_c)
   NADPH + H+ + 3''-Deamino-3''-oxonicotianamine => NADP + 2'-Deoxymugineic acid  (cytosol)